Cardiolipin Biosynthesis CL(i-15:0/22:0/23:0/i-24:0) (SMP0253410)

Organism: Homo sapiens
Category: Metabolite Pathway / Metabolic

Summary
Cardiolipin (CL) is an important component of the inner mitochondrial membrane where it constitutes about 20% of the total lipid composition. It is essential for the optimal function of numerous enzymes that are involved in mitochondrial energy metabolism (Wikipedia). Cardiolipin biosynthesis occurs mainly in the mitochondria, but there also exists an alternative synthesis route for CDP-diacylglycerol that takes place in the endoplasmic reticulum. This second route may supplement this pathway. All membrane-localized enzymes are coloured dark green in the image. First, dihydroxyacetone phosphate (or glycerone phosphate) from glycolysis is used by the cytosolic enzyme glycerol-3-phosphate dehydrogenase [NAD(+)] to synthesize sn-glycerol 3-phosphate. Second, the mitochondrial outer membrane enzyme glycerol-3-phosphate acyltransferase esterifies an acyl-group to the sn-1 position of sn-glycerol 3-phosphate to form 1-acyl-sn-glycerol 3-phosphate (lysophosphatidic acid or LPA). Third, the enzyme 1-acyl-sn-glycerol-3-phosphate acyltransferase converts LPA into phosphatidic acid (PA or 1,2-diacyl-sn-glycerol 3-phosphate) by esterifying an acyl-group to the sn-2 position of the glycerol backbone. PA is then transferred to the inner mitochondrial membrane to continue cardiolipin synthesis. Fourth, magnesium-dependent phosphatidate cytidylyltransferase catalyzes the conversion of PA into CDP-diacylglycerol. Fifth, CDP-diacylglycerol--glycerol-3-phosphate 3-phosphatidyltransferase synthesizes phosphatidylglycerophosphate (PGP). Sixth, phosphatidylglycerophosphatase and protein-tyrosine phosphatase dephosphorylates PGP to form phosphatidylglycerol (PG). Last, cardiolipin synthase catalyzes the synthesis of cardiolipin by transferring a phosphatidyl group from a second CDP-diacylglycerol to PG. It requires a divalent metal cation cofactor.

References
PMID 16678169, PMID 21173190, PMID 22409430, PMID 18238778, PMID 24549054, PMID 7772607, PMID 14702039, PMID 17974005